One subsystem of Lactobacillus jensenii IM59 (Tjmoutinho/Lactobacillus), a genome-scale metabolic model of Lactobacillus jensenii IM59: 6 reactions and 2 genes.
The model file names no subsystems; reactions are grouped by the subsystem or pathway that their identifiers have in BiGG, VMH, KEGG or MetaCyc, so a group may be only a fragment of its pathway.

1. chenodeoxycholoyltaurine amidohydrolase, EC 3.5.1.24, 3.5.1.74
   H2O + Taurochenodeoxycholate <-> Taurine + Chenodiol  (cytosol)
   Genes: 1434655_._3_._peg_._921

2. Taurocholate amidohydrolase, EC 3.5.1.24
   H2O + Taurocholate <-> Taurine + Cholate  (cytosol)
   Genes: 1434655_._3_._peg_._921

3. Glycocholate amidohydrolase, EC 3.5.1.24
   H2O + Glycocholate <-> Glycine + Cholate  (cytosol)
   Genes: 1434655_._3_._peg_._921

4. Glycochenodeoxycholate amidohydrolase, EC 3.5.1.24
   H2O + Glycochenodeoxycholate <-> Glycine + Chenodiol  (cytosol)
   Genes: 1434655_._3_._peg_._921

5. 3alpha,7alpha,12alpha,24-tetrahydroxy-5beta-cholestanoyl-CoA:NAD+ oxidoreductase, EC 1.1.1.35
   NAD + 3alpha,7alpha,12alpha,24-Tetrahydroxy-5beta-cholestanoyl-CoA <-> NADH + H+ + 3alpha,7alpha,12alpha-Trihydroxy-5beta-24-oxocholestanoyl-CoA  (cytosol)
   Genes: 1434655_._3_._peg_._414

6. 3alpha,7alpha,24-trihydroxy-5beta-cholestanoyl-CoA:NAD+ oxidoreductase, EC 1.1.1.35
   NAD + 3alpha,7alpha,24-Trihydroxy-5beta-cholestanoyl-CoA <-> NADH + H+ + 3alpha,7alpha-Dihydroxy-5beta-24-oxocholestanoyl-CoA  (cytosol)
   Genes: 1434655_._3_._peg_._414

Subsystem: Primary bile acid biosynthesis